Phenylalanine metabolism in an organism or community that the file does not name
Subsystem of Pseudomonas_SEED_model (gregmedlock/psy_recon), a genome-scale metabolic model of an organism or community that the file does not name. It holds 8 reactions and 14 genes.
The model file names no subsystems; reactions are grouped by the subsystem or pathway that their identifiers have in BiGG, VMH, KEGG or MetaCyc, so a group may be only a fragment of its pathway.

reaction | equation | compartment | EC | gene rule | PMID
rxn01843_c0: 2-phenylacetamide amidohydrolase | H2O + H+ + 2-Phenylacetamide <-> NH3 + PACT | cytosol_0 | 3.5.1.4 | AAO54060.1 or AAO54962.1 | -
rxn01842_c0: Phenylacetate:CoA ligase | ATP + CoA + PACT -> PPi + AMP + 2 H+ + Phenylacetyl-CoA | cytosol_0 | 6.2.1.30 | AAO56434.1 or AAO56435.1 | -
rxn01315_c0: L Phenylalanine tetrahydrobiopterin oxygen oxidoreductase 4 hydroxylating | O2 + L-Phenylalanine + Tetrahydrobiopterin -> H2O + L-Tyrosine + Dihydrobiopterin | cytosol_0 | 1.14.16.1 | AAO55341.1 | -
rxn00497_c0: L phenylalanine carboxy lyase phenylethylamine forming | L-Phenylalanine + H+ -> CO2 + Phenethylamine | cytosol_0 | 4.1.1.28, 4.1.1.53 | AAO55028.1 | -
rxn04750_c0: (S)-3-hydroxyacyl-CoA:NAD+ oxidoreductase | NAD + 4 H+ + (3S)-3-Hydroxyadipyl-CoA <-> NADH + 3-Oxoadipyl-CoA | cytosol_0 | 1.1.1.157, 1.1.1.35 | (AAO56992.1 and unknown gene) or AAO56992.1 | -
rxn00495_c0: L phenylalanine ammonia lyase trans cinnamate forming | L-Phenylalanine <-> NH3 + (E)-Cinnamate | cytosol_0 | 4.3.1.24, 4.3.1.25, 4.3.1.5 | AAO58700.1 or AAO58701.1 | -
rxn00493_c0: L-Phenylalanine:2-oxoglutarate aminotransferase | 2-Oxoglutarate + L-Phenylalanine <-> L-Glutamate + Phenylpyruvate | cytosol_0 | 2.6.1.1, 2.6.1.5, 2.6.1.57 | (AAO58765.1 or AAO55680.1) or (AAO57886.1 and unknown gene) or AAO55680.1 | -
rxn00999_c0: Phenylpyruvate:oxygen oxidoreductase (hydroxylating,decarboxylating) | O2 + Phenylpyruvate -> CO2 + 2-Hydroxyphenylacetate | cytosol_0 | 1.13.11.27 | (AAO55858.1 or AAO57028.1) or (AAO55858.1 or AAO57028.1) | -